One subsystem of Mus musculus (SchroederLabWSU/ecMMU1868-TPS), a genome-scale metabolic model of Mus musculus: 1583 reactions and 54 genes (part 5 of 8).

- 11Z-Docosenoyl Coenzyme A + L-Carnitine -> Docosenoylcarnitine(11) + CoA in the mitochondrion. Carnitine O-Acetyltransferase, encoded by Crat.
- Docosenoylcarnitine(11) + CoA -> 11Z-Docosenoyl Coenzyme A + L-Carnitine in the mitochondrion. Carnitine O-Acetyltransferase (reversible), encoded by Crat.
- 11Z-Docosenoyl Coenzyme A + L-Carnitine -> Docosenoylcarnitine(11) + CoA in the mitochondrion. Carnitine O-Acetyltransferase, encoded by Cpt2.
- Docosenoylcarnitine(11) + CoA -> 11Z-Docosenoyl Coenzyme A + L-Carnitine in the mitochondrion. Carnitine O-Acetyltransferase (reversible), encoded by Cpt2.
- Octadecatrienoylcarnitine [cytoplasm] + L-Carnitine [mitochondrion] -> Octadecatrienoylcarnitine [mitochondrion] + L-Carnitine [cytoplasm]. HMR 2712 (reversible), encoded by Slc22a19.
- Octadecatrienoylcarnitine [mitochondrion] + L-Carnitine [cytoplasm] -> Octadecatrienoylcarnitine [cytoplasm] + L-Carnitine [mitochondrion]. HMR 2712, encoded by Slc22a19.
- Octadecatrienoylcarnitine [cytoplasm] + L-Carnitine [mitochondrion] -> Octadecatrienoylcarnitine [mitochondrion] + L-Carnitine [cytoplasm]. HMR 2712 (reversible), encoded by Slc22a4.
- Octadecatrienoylcarnitine [mitochondrion] + L-Carnitine [cytoplasm] -> Octadecatrienoylcarnitine [cytoplasm] + L-Carnitine [mitochondrion]. HMR 2712, encoded by Slc22a4.
- Octadecatrienoylcarnitine [cytoplasm] + L-Carnitine [mitochondrion] -> Octadecatrienoylcarnitine [mitochondrion] + L-Carnitine [cytoplasm]. HMR 2712 (reversible), encoded by Slc22a30.
- Octadecatrienoylcarnitine [mitochondrion] + L-Carnitine [cytoplasm] -> Octadecatrienoylcarnitine [cytoplasm] + L-Carnitine [mitochondrion]. HMR 2712, encoded by Slc22a30.
- Octadecatrienoylcarnitine [cytoplasm] + L-Carnitine [mitochondrion] -> Octadecatrienoylcarnitine [mitochondrion] + L-Carnitine [cytoplasm]. HMR 2712 (reversible), encoded by Slc22a26.
- Octadecatrienoylcarnitine [mitochondrion] + L-Carnitine [cytoplasm] -> Octadecatrienoylcarnitine [cytoplasm] + L-Carnitine [mitochondrion]. HMR 2712, encoded by Slc22a26.
- Octadecatrienoylcarnitine [cytoplasm] + L-Carnitine [mitochondrion] -> Octadecatrienoylcarnitine [mitochondrion] + L-Carnitine [cytoplasm]. HMR 2712 (reversible), encoded by Slc22a28.
- Octadecatrienoylcarnitine [mitochondrion] + L-Carnitine [cytoplasm] -> Octadecatrienoylcarnitine [cytoplasm] + L-Carnitine [mitochondrion]. HMR 2712, encoded by Slc22a28.
- Octadecatrienoylcarnitine [cytoplasm] + L-Carnitine [mitochondrion] -> Octadecatrienoylcarnitine [mitochondrion] + L-Carnitine [cytoplasm]. HMR 2712 (reversible), encoded by Slc22a27.
- Octadecatrienoylcarnitine [mitochondrion] + L-Carnitine [cytoplasm] -> Octadecatrienoylcarnitine [cytoplasm] + L-Carnitine [mitochondrion]. HMR 2712, encoded by Slc22a27.
- Octadecatrienoylcarnitine [cytoplasm] + L-Carnitine [mitochondrion] -> Octadecatrienoylcarnitine [mitochondrion] + L-Carnitine [cytoplasm]. HMR 2712 (reversible), encoded by Slc22a29.
- Octadecatrienoylcarnitine [mitochondrion] + L-Carnitine [cytoplasm] -> Octadecatrienoylcarnitine [cytoplasm] + L-Carnitine [mitochondrion]. HMR 2712, encoded by Slc22a29.
- Octadecatrienoylcarnitine [cytoplasm] + L-Carnitine [mitochondrion] -> Octadecatrienoylcarnitine [mitochondrion] + L-Carnitine [cytoplasm]. HMR 2712 (reversible), encoded by Slc22a1.
- Octadecatrienoylcarnitine [mitochondrion] + L-Carnitine [cytoplasm] -> Octadecatrienoylcarnitine [cytoplasm] + L-Carnitine [mitochondrion]. HMR 2712, encoded by Slc22a1.
- Octadecatrienoylcarnitine [cytoplasm] + L-Carnitine [mitochondrion] -> Octadecatrienoylcarnitine [mitochondrion] + L-Carnitine [cytoplasm]. HMR 2712 (reversible), encoded by Slc25a20.
- Octadecatrienoylcarnitine [mitochondrion] + L-Carnitine [cytoplasm] -> Octadecatrienoylcarnitine [cytoplasm] + L-Carnitine [mitochondrion]. HMR 2712, encoded by Slc25a20.
- Octadecatrienoylcarnitine [cytoplasm] + L-Carnitine [mitochondrion] -> Octadecatrienoylcarnitine [mitochondrion] + L-Carnitine [cytoplasm]. HMR 2712 (reversible), encoded by Slc25a29.
- Octadecatrienoylcarnitine [mitochondrion] + L-Carnitine [cytoplasm] -> Octadecatrienoylcarnitine [cytoplasm] + L-Carnitine [mitochondrion]. HMR 2712, encoded by Slc25a29.
- L-Carnitine + Alpha-Linolenoyl Coenzyme A -> Octadecatrienoylcarnitine + CoA in the mitochondrion. Carnitine O-Acetyltransferase (reversible), encoded by Crat.
- Octadecatrienoylcarnitine + CoA -> L-Carnitine + Alpha-Linolenoyl Coenzyme A in the mitochondrion. Carnitine O-Acetyltransferase, encoded by Crat.
- L-Carnitine + Alpha-Linolenoyl Coenzyme A -> Octadecatrienoylcarnitine + CoA in the mitochondrion. Carnitine O-Acetyltransferase (reversible), encoded by Cpt2.
- Octadecatrienoylcarnitine + CoA -> L-Carnitine + Alpha-Linolenoyl Coenzyme A in the mitochondrion. Carnitine O-Acetyltransferase, encoded by Cpt2.
- L-Carnitine [mitochondrion] + 6Z,9Z,12Z,15Z-Octadecatetraenoylcarnitine [cytoplasm] -> L-Carnitine [cytoplasm] + 6Z,9Z,12Z,15Z-Octadecatetraenoylcarnitine [mitochondrion]. HMR 2715, encoded by Slc22a19.
- L-Carnitine [cytoplasm] + 6Z,9Z,12Z,15Z-Octadecatetraenoylcarnitine [mitochondrion] -> L-Carnitine [mitochondrion] + 6Z,9Z,12Z,15Z-Octadecatetraenoylcarnitine [cytoplasm]. HMR 2715 (reversible), encoded by Slc22a19.
- L-Carnitine [mitochondrion] + 6Z,9Z,12Z,15Z-Octadecatetraenoylcarnitine [cytoplasm] -> L-Carnitine [cytoplasm] + 6Z,9Z,12Z,15Z-Octadecatetraenoylcarnitine [mitochondrion]. HMR 2715, encoded by Slc22a4.
- L-Carnitine [cytoplasm] + 6Z,9Z,12Z,15Z-Octadecatetraenoylcarnitine [mitochondrion] -> L-Carnitine [mitochondrion] + 6Z,9Z,12Z,15Z-Octadecatetraenoylcarnitine [cytoplasm]. HMR 2715 (reversible), encoded by Slc22a4.
- L-Carnitine [mitochondrion] + 6Z,9Z,12Z,15Z-Octadecatetraenoylcarnitine [cytoplasm] -> L-Carnitine [cytoplasm] + 6Z,9Z,12Z,15Z-Octadecatetraenoylcarnitine [mitochondrion]. HMR 2715, encoded by Slc22a30.
- L-Carnitine [cytoplasm] + 6Z,9Z,12Z,15Z-Octadecatetraenoylcarnitine [mitochondrion] -> L-Carnitine [mitochondrion] + 6Z,9Z,12Z,15Z-Octadecatetraenoylcarnitine [cytoplasm]. HMR 2715 (reversible), encoded by Slc22a30.
- L-Carnitine [mitochondrion] + 6Z,9Z,12Z,15Z-Octadecatetraenoylcarnitine [cytoplasm] -> L-Carnitine [cytoplasm] + 6Z,9Z,12Z,15Z-Octadecatetraenoylcarnitine [mitochondrion]. HMR 2715, encoded by Slc22a26.
- L-Carnitine [cytoplasm] + 6Z,9Z,12Z,15Z-Octadecatetraenoylcarnitine [mitochondrion] -> L-Carnitine [mitochondrion] + 6Z,9Z,12Z,15Z-Octadecatetraenoylcarnitine [cytoplasm]. HMR 2715 (reversible), encoded by Slc22a26.
- L-Carnitine [mitochondrion] + 6Z,9Z,12Z,15Z-Octadecatetraenoylcarnitine [cytoplasm] -> L-Carnitine [cytoplasm] + 6Z,9Z,12Z,15Z-Octadecatetraenoylcarnitine [mitochondrion]. HMR 2715, encoded by Slc22a28.
- L-Carnitine [cytoplasm] + 6Z,9Z,12Z,15Z-Octadecatetraenoylcarnitine [mitochondrion] -> L-Carnitine [mitochondrion] + 6Z,9Z,12Z,15Z-Octadecatetraenoylcarnitine [cytoplasm]. HMR 2715 (reversible), encoded by Slc22a28.
- L-Carnitine [mitochondrion] + 6Z,9Z,12Z,15Z-Octadecatetraenoylcarnitine [cytoplasm] -> L-Carnitine [cytoplasm] + 6Z,9Z,12Z,15Z-Octadecatetraenoylcarnitine [mitochondrion]. HMR 2715, encoded by Slc22a27.
- L-Carnitine [cytoplasm] + 6Z,9Z,12Z,15Z-Octadecatetraenoylcarnitine [mitochondrion] -> L-Carnitine [mitochondrion] + 6Z,9Z,12Z,15Z-Octadecatetraenoylcarnitine [cytoplasm]. HMR 2715 (reversible), encoded by Slc22a27.
- L-Carnitine [mitochondrion] + 6Z,9Z,12Z,15Z-Octadecatetraenoylcarnitine [cytoplasm] -> L-Carnitine [cytoplasm] + 6Z,9Z,12Z,15Z-Octadecatetraenoylcarnitine [mitochondrion]. HMR 2715, encoded by Slc22a29.
- L-Carnitine [cytoplasm] + 6Z,9Z,12Z,15Z-Octadecatetraenoylcarnitine [mitochondrion] -> L-Carnitine [mitochondrion] + 6Z,9Z,12Z,15Z-Octadecatetraenoylcarnitine [cytoplasm]. HMR 2715 (reversible), encoded by Slc22a29.
- L-Carnitine [mitochondrion] + 6Z,9Z,12Z,15Z-Octadecatetraenoylcarnitine [cytoplasm] -> L-Carnitine [cytoplasm] + 6Z,9Z,12Z,15Z-Octadecatetraenoylcarnitine [mitochondrion]. HMR 2715, encoded by Slc22a1.
- L-Carnitine [cytoplasm] + 6Z,9Z,12Z,15Z-Octadecatetraenoylcarnitine [mitochondrion] -> L-Carnitine [mitochondrion] + 6Z,9Z,12Z,15Z-Octadecatetraenoylcarnitine [cytoplasm]. HMR 2715 (reversible), encoded by Slc22a1.
- L-Carnitine [mitochondrion] + 6Z,9Z,12Z,15Z-Octadecatetraenoylcarnitine [cytoplasm] -> L-Carnitine [cytoplasm] + 6Z,9Z,12Z,15Z-Octadecatetraenoylcarnitine [mitochondrion]. HMR 2715, encoded by Slc25a20.
- L-Carnitine [cytoplasm] + 6Z,9Z,12Z,15Z-Octadecatetraenoylcarnitine [mitochondrion] -> L-Carnitine [mitochondrion] + 6Z,9Z,12Z,15Z-Octadecatetraenoylcarnitine [cytoplasm]. HMR 2715 (reversible), encoded by Slc25a20.
- L-Carnitine [mitochondrion] + 6Z,9Z,12Z,15Z-Octadecatetraenoylcarnitine [cytoplasm] -> L-Carnitine [cytoplasm] + 6Z,9Z,12Z,15Z-Octadecatetraenoylcarnitine [mitochondrion]. HMR 2715, encoded by Slc25a29.
- L-Carnitine [cytoplasm] + 6Z,9Z,12Z,15Z-Octadecatetraenoylcarnitine [mitochondrion] -> L-Carnitine [mitochondrion] + 6Z,9Z,12Z,15Z-Octadecatetraenoylcarnitine [cytoplasm]. HMR 2715 (reversible), encoded by Slc25a29.
- L-Carnitine [mitochondrion] + 8Z,11Z,14Z,17Z-Eicosatetraenoylcarnitine [cytoplasm] -> L-Carnitine [cytoplasm] + 8Z,11Z,14Z,17Z-Eicosatetraenoylcarnitine [mitochondrion]. HMR 2718, encoded by Slc22a19.
- L-Carnitine [cytoplasm] + 8Z,11Z,14Z,17Z-Eicosatetraenoylcarnitine [mitochondrion] -> L-Carnitine [mitochondrion] + 8Z,11Z,14Z,17Z-Eicosatetraenoylcarnitine [cytoplasm]. HMR 2718 (reversible), encoded by Slc22a19.
- L-Carnitine [mitochondrion] + 8Z,11Z,14Z,17Z-Eicosatetraenoylcarnitine [cytoplasm] -> L-Carnitine [cytoplasm] + 8Z,11Z,14Z,17Z-Eicosatetraenoylcarnitine [mitochondrion]. HMR 2718, encoded by Slc22a4.
- L-Carnitine [cytoplasm] + 8Z,11Z,14Z,17Z-Eicosatetraenoylcarnitine [mitochondrion] -> L-Carnitine [mitochondrion] + 8Z,11Z,14Z,17Z-Eicosatetraenoylcarnitine [cytoplasm]. HMR 2718 (reversible), encoded by Slc22a4.
- L-Carnitine [mitochondrion] + 8Z,11Z,14Z,17Z-Eicosatetraenoylcarnitine [cytoplasm] -> L-Carnitine [cytoplasm] + 8Z,11Z,14Z,17Z-Eicosatetraenoylcarnitine [mitochondrion]. HMR 2718, encoded by Slc22a30.
- L-Carnitine [cytoplasm] + 8Z,11Z,14Z,17Z-Eicosatetraenoylcarnitine [mitochondrion] -> L-Carnitine [mitochondrion] + 8Z,11Z,14Z,17Z-Eicosatetraenoylcarnitine [cytoplasm]. HMR 2718 (reversible), encoded by Slc22a30.
- L-Carnitine [mitochondrion] + 8Z,11Z,14Z,17Z-Eicosatetraenoylcarnitine [cytoplasm] -> L-Carnitine [cytoplasm] + 8Z,11Z,14Z,17Z-Eicosatetraenoylcarnitine [mitochondrion]. HMR 2718, encoded by Slc22a26.
- L-Carnitine [cytoplasm] + 8Z,11Z,14Z,17Z-Eicosatetraenoylcarnitine [mitochondrion] -> L-Carnitine [mitochondrion] + 8Z,11Z,14Z,17Z-Eicosatetraenoylcarnitine [cytoplasm]. HMR 2718 (reversible), encoded by Slc22a26.
- L-Carnitine [mitochondrion] + 8Z,11Z,14Z,17Z-Eicosatetraenoylcarnitine [cytoplasm] -> L-Carnitine [cytoplasm] + 8Z,11Z,14Z,17Z-Eicosatetraenoylcarnitine [mitochondrion]. HMR 2718, encoded by Slc22a28.
- L-Carnitine [cytoplasm] + 8Z,11Z,14Z,17Z-Eicosatetraenoylcarnitine [mitochondrion] -> L-Carnitine [mitochondrion] + 8Z,11Z,14Z,17Z-Eicosatetraenoylcarnitine [cytoplasm]. HMR 2718 (reversible), encoded by Slc22a28.
- L-Carnitine [mitochondrion] + 8Z,11Z,14Z,17Z-Eicosatetraenoylcarnitine [cytoplasm] -> L-Carnitine [cytoplasm] + 8Z,11Z,14Z,17Z-Eicosatetraenoylcarnitine [mitochondrion]. HMR 2718, encoded by Slc22a27.
- L-Carnitine [cytoplasm] + 8Z,11Z,14Z,17Z-Eicosatetraenoylcarnitine [mitochondrion] -> L-Carnitine [mitochondrion] + 8Z,11Z,14Z,17Z-Eicosatetraenoylcarnitine [cytoplasm]. HMR 2718 (reversible), encoded by Slc22a27.
- L-Carnitine [mitochondrion] + 8Z,11Z,14Z,17Z-Eicosatetraenoylcarnitine [cytoplasm] -> L-Carnitine [cytoplasm] + 8Z,11Z,14Z,17Z-Eicosatetraenoylcarnitine [mitochondrion]. HMR 2718, encoded by Slc22a29.
- L-Carnitine [cytoplasm] + 8Z,11Z,14Z,17Z-Eicosatetraenoylcarnitine [mitochondrion] -> L-Carnitine [mitochondrion] + 8Z,11Z,14Z,17Z-Eicosatetraenoylcarnitine [cytoplasm]. HMR 2718 (reversible), encoded by Slc22a29.
- L-Carnitine [mitochondrion] + 8Z,11Z,14Z,17Z-Eicosatetraenoylcarnitine [cytoplasm] -> L-Carnitine [cytoplasm] + 8Z,11Z,14Z,17Z-Eicosatetraenoylcarnitine [mitochondrion]. HMR 2718, encoded by Slc22a1.
- L-Carnitine [cytoplasm] + 8Z,11Z,14Z,17Z-Eicosatetraenoylcarnitine [mitochondrion] -> L-Carnitine [mitochondrion] + 8Z,11Z,14Z,17Z-Eicosatetraenoylcarnitine [cytoplasm]. HMR 2718 (reversible), encoded by Slc22a1.
- L-Carnitine [mitochondrion] + 8Z,11Z,14Z,17Z-Eicosatetraenoylcarnitine [cytoplasm] -> L-Carnitine [cytoplasm] + 8Z,11Z,14Z,17Z-Eicosatetraenoylcarnitine [mitochondrion]. HMR 2718, encoded by Slc25a20.
- L-Carnitine [cytoplasm] + 8Z,11Z,14Z,17Z-Eicosatetraenoylcarnitine [mitochondrion] -> L-Carnitine [mitochondrion] + 8Z,11Z,14Z,17Z-Eicosatetraenoylcarnitine [cytoplasm]. HMR 2718 (reversible), encoded by Slc25a20.
- L-Carnitine [mitochondrion] + 8Z,11Z,14Z,17Z-Eicosatetraenoylcarnitine [cytoplasm] -> L-Carnitine [cytoplasm] + 8Z,11Z,14Z,17Z-Eicosatetraenoylcarnitine [mitochondrion]. HMR 2718, encoded by Slc25a29.
- L-Carnitine [cytoplasm] + 8Z,11Z,14Z,17Z-Eicosatetraenoylcarnitine [mitochondrion] -> L-Carnitine [mitochondrion] + 8Z,11Z,14Z,17Z-Eicosatetraenoylcarnitine [cytoplasm]. HMR 2718 (reversible), encoded by Slc25a29.
- L-Carnitine [mitochondrion] + 5Z,8Z,11Z,14Z,17Z-Eicosapentaenoylcarnitine [cytoplasm] -> L-Carnitine [cytoplasm] + 5Z,8Z,11Z,14Z,17Z-Eicosapentaenoylcarnitine [mitochondrion]. HMR 2722, encoded by Slc22a19.
- L-Carnitine [cytoplasm] + 5Z,8Z,11Z,14Z,17Z-Eicosapentaenoylcarnitine [mitochondrion] -> L-Carnitine [mitochondrion] + 5Z,8Z,11Z,14Z,17Z-Eicosapentaenoylcarnitine [cytoplasm]. HMR 2722 (reversible), encoded by Slc22a19.
- L-Carnitine [mitochondrion] + 5Z,8Z,11Z,14Z,17Z-Eicosapentaenoylcarnitine [cytoplasm] -> L-Carnitine [cytoplasm] + 5Z,8Z,11Z,14Z,17Z-Eicosapentaenoylcarnitine [mitochondrion]. HMR 2722, encoded by Slc22a4.
- L-Carnitine [cytoplasm] + 5Z,8Z,11Z,14Z,17Z-Eicosapentaenoylcarnitine [mitochondrion] -> L-Carnitine [mitochondrion] + 5Z,8Z,11Z,14Z,17Z-Eicosapentaenoylcarnitine [cytoplasm]. HMR 2722 (reversible), encoded by Slc22a4.
- L-Carnitine [mitochondrion] + 5Z,8Z,11Z,14Z,17Z-Eicosapentaenoylcarnitine [cytoplasm] -> L-Carnitine [cytoplasm] + 5Z,8Z,11Z,14Z,17Z-Eicosapentaenoylcarnitine [mitochondrion]. HMR 2722, encoded by Slc22a30.
- L-Carnitine [cytoplasm] + 5Z,8Z,11Z,14Z,17Z-Eicosapentaenoylcarnitine [mitochondrion] -> L-Carnitine [mitochondrion] + 5Z,8Z,11Z,14Z,17Z-Eicosapentaenoylcarnitine [cytoplasm]. HMR 2722 (reversible), encoded by Slc22a30.
- L-Carnitine [mitochondrion] + 5Z,8Z,11Z,14Z,17Z-Eicosapentaenoylcarnitine [cytoplasm] -> L-Carnitine [cytoplasm] + 5Z,8Z,11Z,14Z,17Z-Eicosapentaenoylcarnitine [mitochondrion]. HMR 2722, encoded by Slc22a26.
- L-Carnitine [cytoplasm] + 5Z,8Z,11Z,14Z,17Z-Eicosapentaenoylcarnitine [mitochondrion] -> L-Carnitine [mitochondrion] + 5Z,8Z,11Z,14Z,17Z-Eicosapentaenoylcarnitine [cytoplasm]. HMR 2722 (reversible), encoded by Slc22a26.
- L-Carnitine [mitochondrion] + 5Z,8Z,11Z,14Z,17Z-Eicosapentaenoylcarnitine [cytoplasm] -> L-Carnitine [cytoplasm] + 5Z,8Z,11Z,14Z,17Z-Eicosapentaenoylcarnitine [mitochondrion]. HMR 2722, encoded by Slc22a28.
- L-Carnitine [cytoplasm] + 5Z,8Z,11Z,14Z,17Z-Eicosapentaenoylcarnitine [mitochondrion] -> L-Carnitine [mitochondrion] + 5Z,8Z,11Z,14Z,17Z-Eicosapentaenoylcarnitine [cytoplasm]. HMR 2722 (reversible), encoded by Slc22a28.
- L-Carnitine [mitochondrion] + 5Z,8Z,11Z,14Z,17Z-Eicosapentaenoylcarnitine [cytoplasm] -> L-Carnitine [cytoplasm] + 5Z,8Z,11Z,14Z,17Z-Eicosapentaenoylcarnitine [mitochondrion]. HMR 2722, encoded by Slc22a27.
- L-Carnitine [cytoplasm] + 5Z,8Z,11Z,14Z,17Z-Eicosapentaenoylcarnitine [mitochondrion] -> L-Carnitine [mitochondrion] + 5Z,8Z,11Z,14Z,17Z-Eicosapentaenoylcarnitine [cytoplasm]. HMR 2722 (reversible), encoded by Slc22a27.
- L-Carnitine [mitochondrion] + 5Z,8Z,11Z,14Z,17Z-Eicosapentaenoylcarnitine [cytoplasm] -> L-Carnitine [cytoplasm] + 5Z,8Z,11Z,14Z,17Z-Eicosapentaenoylcarnitine [mitochondrion]. HMR 2722, encoded by Slc22a29.
- L-Carnitine [cytoplasm] + 5Z,8Z,11Z,14Z,17Z-Eicosapentaenoylcarnitine [mitochondrion] -> L-Carnitine [mitochondrion] + 5Z,8Z,11Z,14Z,17Z-Eicosapentaenoylcarnitine [cytoplasm]. HMR 2722 (reversible), encoded by Slc22a29.
- L-Carnitine [mitochondrion] + 5Z,8Z,11Z,14Z,17Z-Eicosapentaenoylcarnitine [cytoplasm] -> L-Carnitine [cytoplasm] + 5Z,8Z,11Z,14Z,17Z-Eicosapentaenoylcarnitine [mitochondrion]. HMR 2722, encoded by Slc22a1.
- L-Carnitine [cytoplasm] + 5Z,8Z,11Z,14Z,17Z-Eicosapentaenoylcarnitine [mitochondrion] -> L-Carnitine [mitochondrion] + 5Z,8Z,11Z,14Z,17Z-Eicosapentaenoylcarnitine [cytoplasm]. HMR 2722 (reversible), encoded by Slc22a1.
- L-Carnitine [mitochondrion] + 5Z,8Z,11Z,14Z,17Z-Eicosapentaenoylcarnitine [cytoplasm] -> L-Carnitine [cytoplasm] + 5Z,8Z,11Z,14Z,17Z-Eicosapentaenoylcarnitine [mitochondrion]. HMR 2722, encoded by Slc25a20.
- L-Carnitine [cytoplasm] + 5Z,8Z,11Z,14Z,17Z-Eicosapentaenoylcarnitine [mitochondrion] -> L-Carnitine [mitochondrion] + 5Z,8Z,11Z,14Z,17Z-Eicosapentaenoylcarnitine [cytoplasm]. HMR 2722 (reversible), encoded by Slc25a20.
- L-Carnitine [mitochondrion] + 5Z,8Z,11Z,14Z,17Z-Eicosapentaenoylcarnitine [cytoplasm] -> L-Carnitine [cytoplasm] + 5Z,8Z,11Z,14Z,17Z-Eicosapentaenoylcarnitine [mitochondrion]. HMR 2722, encoded by Slc25a29.
- L-Carnitine [cytoplasm] + 5Z,8Z,11Z,14Z,17Z-Eicosapentaenoylcarnitine [mitochondrion] -> L-Carnitine [mitochondrion] + 5Z,8Z,11Z,14Z,17Z-Eicosapentaenoylcarnitine [cytoplasm]. HMR 2722 (reversible), encoded by Slc25a29.
- 7Z,10Z,13Z,16Z,19Z-Docosapentaenoylcarnitine [cytoplasm] + L-Carnitine [mitochondrion] -> 7Z,10Z,13Z,16Z,19Z-Docosapentaenoylcarnitine [mitochondrion] + L-Carnitine [cytoplasm]. HMR 2727, encoded by Slc22a19.
- 7Z,10Z,13Z,16Z,19Z-Docosapentaenoylcarnitine [mitochondrion] + L-Carnitine [cytoplasm] -> 7Z,10Z,13Z,16Z,19Z-Docosapentaenoylcarnitine [cytoplasm] + L-Carnitine [mitochondrion]. HMR 2727 (reversible), encoded by Slc22a19.
- 7Z,10Z,13Z,16Z,19Z-Docosapentaenoylcarnitine [cytoplasm] + L-Carnitine [mitochondrion] -> 7Z,10Z,13Z,16Z,19Z-Docosapentaenoylcarnitine [mitochondrion] + L-Carnitine [cytoplasm]. HMR 2727, encoded by Slc22a4.
- 7Z,10Z,13Z,16Z,19Z-Docosapentaenoylcarnitine [mitochondrion] + L-Carnitine [cytoplasm] -> 7Z,10Z,13Z,16Z,19Z-Docosapentaenoylcarnitine [cytoplasm] + L-Carnitine [mitochondrion]. HMR 2727 (reversible), encoded by Slc22a4.
- 7Z,10Z,13Z,16Z,19Z-Docosapentaenoylcarnitine [cytoplasm] + L-Carnitine [mitochondrion] -> 7Z,10Z,13Z,16Z,19Z-Docosapentaenoylcarnitine [mitochondrion] + L-Carnitine [cytoplasm]. HMR 2727, encoded by Slc22a30.
- 7Z,10Z,13Z,16Z,19Z-Docosapentaenoylcarnitine [mitochondrion] + L-Carnitine [cytoplasm] -> 7Z,10Z,13Z,16Z,19Z-Docosapentaenoylcarnitine [cytoplasm] + L-Carnitine [mitochondrion]. HMR 2727 (reversible), encoded by Slc22a30.
- 7Z,10Z,13Z,16Z,19Z-Docosapentaenoylcarnitine [cytoplasm] + L-Carnitine [mitochondrion] -> 7Z,10Z,13Z,16Z,19Z-Docosapentaenoylcarnitine [mitochondrion] + L-Carnitine [cytoplasm]. HMR 2727, encoded by Slc22a26.
- 7Z,10Z,13Z,16Z,19Z-Docosapentaenoylcarnitine [mitochondrion] + L-Carnitine [cytoplasm] -> 7Z,10Z,13Z,16Z,19Z-Docosapentaenoylcarnitine [cytoplasm] + L-Carnitine [mitochondrion]. HMR 2727 (reversible), encoded by Slc22a26.
- 7Z,10Z,13Z,16Z,19Z-Docosapentaenoylcarnitine [cytoplasm] + L-Carnitine [mitochondrion] -> 7Z,10Z,13Z,16Z,19Z-Docosapentaenoylcarnitine [mitochondrion] + L-Carnitine [cytoplasm]. HMR 2727, encoded by Slc22a28.
- 7Z,10Z,13Z,16Z,19Z-Docosapentaenoylcarnitine [mitochondrion] + L-Carnitine [cytoplasm] -> 7Z,10Z,13Z,16Z,19Z-Docosapentaenoylcarnitine [cytoplasm] + L-Carnitine [mitochondrion]. HMR 2727 (reversible), encoded by Slc22a28.
- 7Z,10Z,13Z,16Z,19Z-Docosapentaenoylcarnitine [cytoplasm] + L-Carnitine [mitochondrion] -> 7Z,10Z,13Z,16Z,19Z-Docosapentaenoylcarnitine [mitochondrion] + L-Carnitine [cytoplasm]. HMR 2727, encoded by Slc22a27.
- 7Z,10Z,13Z,16Z,19Z-Docosapentaenoylcarnitine [mitochondrion] + L-Carnitine [cytoplasm] -> 7Z,10Z,13Z,16Z,19Z-Docosapentaenoylcarnitine [cytoplasm] + L-Carnitine [mitochondrion]. HMR 2727 (reversible), encoded by Slc22a27.
- 7Z,10Z,13Z,16Z,19Z-Docosapentaenoylcarnitine [cytoplasm] + L-Carnitine [mitochondrion] -> 7Z,10Z,13Z,16Z,19Z-Docosapentaenoylcarnitine [mitochondrion] + L-Carnitine [cytoplasm]. HMR 2727, encoded by Slc22a29.
- 7Z,10Z,13Z,16Z,19Z-Docosapentaenoylcarnitine [mitochondrion] + L-Carnitine [cytoplasm] -> 7Z,10Z,13Z,16Z,19Z-Docosapentaenoylcarnitine [cytoplasm] + L-Carnitine [mitochondrion]. HMR 2727 (reversible), encoded by Slc22a29.
- 7Z,10Z,13Z,16Z,19Z-Docosapentaenoylcarnitine [cytoplasm] + L-Carnitine [mitochondrion] -> 7Z,10Z,13Z,16Z,19Z-Docosapentaenoylcarnitine [mitochondrion] + L-Carnitine [cytoplasm]. HMR 2727, encoded by Slc22a1.
- 7Z,10Z,13Z,16Z,19Z-Docosapentaenoylcarnitine [mitochondrion] + L-Carnitine [cytoplasm] -> 7Z,10Z,13Z,16Z,19Z-Docosapentaenoylcarnitine [cytoplasm] + L-Carnitine [mitochondrion]. HMR 2727 (reversible), encoded by Slc22a1.
- 7Z,10Z,13Z,16Z,19Z-Docosapentaenoylcarnitine [cytoplasm] + L-Carnitine [mitochondrion] -> 7Z,10Z,13Z,16Z,19Z-Docosapentaenoylcarnitine [mitochondrion] + L-Carnitine [cytoplasm]. HMR 2727, encoded by Slc25a20.
- 7Z,10Z,13Z,16Z,19Z-Docosapentaenoylcarnitine [mitochondrion] + L-Carnitine [cytoplasm] -> 7Z,10Z,13Z,16Z,19Z-Docosapentaenoylcarnitine [cytoplasm] + L-Carnitine [mitochondrion]. HMR 2727 (reversible), encoded by Slc25a20.
- 7Z,10Z,13Z,16Z,19Z-Docosapentaenoylcarnitine [cytoplasm] + L-Carnitine [mitochondrion] -> 7Z,10Z,13Z,16Z,19Z-Docosapentaenoylcarnitine [mitochondrion] + L-Carnitine [cytoplasm]. HMR 2727, encoded by Slc25a29.
- 7Z,10Z,13Z,16Z,19Z-Docosapentaenoylcarnitine [mitochondrion] + L-Carnitine [cytoplasm] -> 7Z,10Z,13Z,16Z,19Z-Docosapentaenoylcarnitine [cytoplasm] + L-Carnitine [mitochondrion]. HMR 2727 (reversible), encoded by Slc25a29.
- Docosahexaenoylcarnitine [cytoplasm] + L-Carnitine [mitochondrion] -> Docosahexaenoylcarnitine [mitochondrion] + L-Carnitine [cytoplasm]. HMR 2731 (reversible), encoded by Slc22a19.
- Docosahexaenoylcarnitine [mitochondrion] + L-Carnitine [cytoplasm] -> Docosahexaenoylcarnitine [cytoplasm] + L-Carnitine [mitochondrion]. HMR 2731, encoded by Slc22a19.
- Docosahexaenoylcarnitine [cytoplasm] + L-Carnitine [mitochondrion] -> Docosahexaenoylcarnitine [mitochondrion] + L-Carnitine [cytoplasm]. HMR 2731 (reversible), encoded by Slc22a4.
- Docosahexaenoylcarnitine [mitochondrion] + L-Carnitine [cytoplasm] -> Docosahexaenoylcarnitine [cytoplasm] + L-Carnitine [mitochondrion]. HMR 2731, encoded by Slc22a4.
- Docosahexaenoylcarnitine [cytoplasm] + L-Carnitine [mitochondrion] -> Docosahexaenoylcarnitine [mitochondrion] + L-Carnitine [cytoplasm]. HMR 2731 (reversible), encoded by Slc22a30.
- Docosahexaenoylcarnitine [mitochondrion] + L-Carnitine [cytoplasm] -> Docosahexaenoylcarnitine [cytoplasm] + L-Carnitine [mitochondrion]. HMR 2731, encoded by Slc22a30.
- Docosahexaenoylcarnitine [cytoplasm] + L-Carnitine [mitochondrion] -> Docosahexaenoylcarnitine [mitochondrion] + L-Carnitine [cytoplasm]. HMR 2731 (reversible), encoded by Slc22a26.
- Docosahexaenoylcarnitine [mitochondrion] + L-Carnitine [cytoplasm] -> Docosahexaenoylcarnitine [cytoplasm] + L-Carnitine [mitochondrion]. HMR 2731, encoded by Slc22a26.
- Docosahexaenoylcarnitine [cytoplasm] + L-Carnitine [mitochondrion] -> Docosahexaenoylcarnitine [mitochondrion] + L-Carnitine [cytoplasm]. HMR 2731 (reversible), encoded by Slc22a28.
- Docosahexaenoylcarnitine [mitochondrion] + L-Carnitine [cytoplasm] -> Docosahexaenoylcarnitine [cytoplasm] + L-Carnitine [mitochondrion]. HMR 2731, encoded by Slc22a28.
- Docosahexaenoylcarnitine [cytoplasm] + L-Carnitine [mitochondrion] -> Docosahexaenoylcarnitine [mitochondrion] + L-Carnitine [cytoplasm]. HMR 2731 (reversible), encoded by Slc22a27.
- Docosahexaenoylcarnitine [mitochondrion] + L-Carnitine [cytoplasm] -> Docosahexaenoylcarnitine [cytoplasm] + L-Carnitine [mitochondrion]. HMR 2731, encoded by Slc22a27.
- Docosahexaenoylcarnitine [cytoplasm] + L-Carnitine [mitochondrion] -> Docosahexaenoylcarnitine [mitochondrion] + L-Carnitine [cytoplasm]. HMR 2731 (reversible), encoded by Slc22a29.
- Docosahexaenoylcarnitine [mitochondrion] + L-Carnitine [cytoplasm] -> Docosahexaenoylcarnitine [cytoplasm] + L-Carnitine [mitochondrion]. HMR 2731, encoded by Slc22a29.
- Docosahexaenoylcarnitine [cytoplasm] + L-Carnitine [mitochondrion] -> Docosahexaenoylcarnitine [mitochondrion] + L-Carnitine [cytoplasm]. HMR 2731 (reversible), encoded by Slc22a1.
- Docosahexaenoylcarnitine [mitochondrion] + L-Carnitine [cytoplasm] -> Docosahexaenoylcarnitine [cytoplasm] + L-Carnitine [mitochondrion]. HMR 2731, encoded by Slc22a1.
- Docosahexaenoylcarnitine [cytoplasm] + L-Carnitine [mitochondrion] -> Docosahexaenoylcarnitine [mitochondrion] + L-Carnitine [cytoplasm]. HMR 2731 (reversible), encoded by Slc25a20.
- Docosahexaenoylcarnitine [mitochondrion] + L-Carnitine [cytoplasm] -> Docosahexaenoylcarnitine [cytoplasm] + L-Carnitine [mitochondrion]. HMR 2731, encoded by Slc25a20.
- Docosahexaenoylcarnitine [cytoplasm] + L-Carnitine [mitochondrion] -> Docosahexaenoylcarnitine [mitochondrion] + L-Carnitine [cytoplasm]. HMR 2731 (reversible), encoded by Slc25a29.
- Docosahexaenoylcarnitine [mitochondrion] + L-Carnitine [cytoplasm] -> Docosahexaenoylcarnitine [cytoplasm] + L-Carnitine [mitochondrion]. HMR 2731, encoded by Slc25a29.
- 11Z,14Z,17Z-Eicosatrienoylcarnitine [cytoplasm] + L-Carnitine [mitochondrion] -> 11Z,14Z,17Z-Eicosatrienoylcarnitine [mitochondrion] + L-Carnitine [cytoplasm]. HMR 2734, encoded by Slc22a19.
- 11Z,14Z,17Z-Eicosatrienoylcarnitine [mitochondrion] + L-Carnitine [cytoplasm] -> 11Z,14Z,17Z-Eicosatrienoylcarnitine [cytoplasm] + L-Carnitine [mitochondrion]. HMR 2734 (reversible), encoded by Slc22a19.
- 11Z,14Z,17Z-Eicosatrienoylcarnitine [cytoplasm] + L-Carnitine [mitochondrion] -> 11Z,14Z,17Z-Eicosatrienoylcarnitine [mitochondrion] + L-Carnitine [cytoplasm]. HMR 2734, encoded by Slc22a4.
- 11Z,14Z,17Z-Eicosatrienoylcarnitine [mitochondrion] + L-Carnitine [cytoplasm] -> 11Z,14Z,17Z-Eicosatrienoylcarnitine [cytoplasm] + L-Carnitine [mitochondrion]. HMR 2734 (reversible), encoded by Slc22a4.
- 11Z,14Z,17Z-Eicosatrienoylcarnitine [cytoplasm] + L-Carnitine [mitochondrion] -> 11Z,14Z,17Z-Eicosatrienoylcarnitine [mitochondrion] + L-Carnitine [cytoplasm]. HMR 2734, encoded by Slc22a30.
- 11Z,14Z,17Z-Eicosatrienoylcarnitine [mitochondrion] + L-Carnitine [cytoplasm] -> 11Z,14Z,17Z-Eicosatrienoylcarnitine [cytoplasm] + L-Carnitine [mitochondrion]. HMR 2734 (reversible), encoded by Slc22a30.
- 11Z,14Z,17Z-Eicosatrienoylcarnitine [cytoplasm] + L-Carnitine [mitochondrion] -> 11Z,14Z,17Z-Eicosatrienoylcarnitine [mitochondrion] + L-Carnitine [cytoplasm]. HMR 2734, encoded by Slc22a26.
- 11Z,14Z,17Z-Eicosatrienoylcarnitine [mitochondrion] + L-Carnitine [cytoplasm] -> 11Z,14Z,17Z-Eicosatrienoylcarnitine [cytoplasm] + L-Carnitine [mitochondrion]. HMR 2734 (reversible), encoded by Slc22a26.
- 11Z,14Z,17Z-Eicosatrienoylcarnitine [cytoplasm] + L-Carnitine [mitochondrion] -> 11Z,14Z,17Z-Eicosatrienoylcarnitine [mitochondrion] + L-Carnitine [cytoplasm]. HMR 2734, encoded by Slc22a28.
- 11Z,14Z,17Z-Eicosatrienoylcarnitine [mitochondrion] + L-Carnitine [cytoplasm] -> 11Z,14Z,17Z-Eicosatrienoylcarnitine [cytoplasm] + L-Carnitine [mitochondrion]. HMR 2734 (reversible), encoded by Slc22a28.
- 11Z,14Z,17Z-Eicosatrienoylcarnitine [cytoplasm] + L-Carnitine [mitochondrion] -> 11Z,14Z,17Z-Eicosatrienoylcarnitine [mitochondrion] + L-Carnitine [cytoplasm]. HMR 2734, encoded by Slc22a27.
- 11Z,14Z,17Z-Eicosatrienoylcarnitine [mitochondrion] + L-Carnitine [cytoplasm] -> 11Z,14Z,17Z-Eicosatrienoylcarnitine [cytoplasm] + L-Carnitine [mitochondrion]. HMR 2734 (reversible), encoded by Slc22a27.
- 11Z,14Z,17Z-Eicosatrienoylcarnitine [cytoplasm] + L-Carnitine [mitochondrion] -> 11Z,14Z,17Z-Eicosatrienoylcarnitine [mitochondrion] + L-Carnitine [cytoplasm]. HMR 2734, encoded by Slc22a29.
- 11Z,14Z,17Z-Eicosatrienoylcarnitine [mitochondrion] + L-Carnitine [cytoplasm] -> 11Z,14Z,17Z-Eicosatrienoylcarnitine [cytoplasm] + L-Carnitine [mitochondrion]. HMR 2734 (reversible), encoded by Slc22a29.
- 11Z,14Z,17Z-Eicosatrienoylcarnitine [cytoplasm] + L-Carnitine [mitochondrion] -> 11Z,14Z,17Z-Eicosatrienoylcarnitine [mitochondrion] + L-Carnitine [cytoplasm]. HMR 2734, encoded by Slc22a1.
- 11Z,14Z,17Z-Eicosatrienoylcarnitine [mitochondrion] + L-Carnitine [cytoplasm] -> 11Z,14Z,17Z-Eicosatrienoylcarnitine [cytoplasm] + L-Carnitine [mitochondrion]. HMR 2734 (reversible), encoded by Slc22a1.
- 11Z,14Z,17Z-Eicosatrienoylcarnitine [cytoplasm] + L-Carnitine [mitochondrion] -> 11Z,14Z,17Z-Eicosatrienoylcarnitine [mitochondrion] + L-Carnitine [cytoplasm]. HMR 2734, encoded by Slc25a20.
- 11Z,14Z,17Z-Eicosatrienoylcarnitine [mitochondrion] + L-Carnitine [cytoplasm] -> 11Z,14Z,17Z-Eicosatrienoylcarnitine [cytoplasm] + L-Carnitine [mitochondrion]. HMR 2734 (reversible), encoded by Slc25a20.
- 11Z,14Z,17Z-Eicosatrienoylcarnitine [cytoplasm] + L-Carnitine [mitochondrion] -> 11Z,14Z,17Z-Eicosatrienoylcarnitine [mitochondrion] + L-Carnitine [cytoplasm]. HMR 2734, encoded by Slc25a29.
- 11Z,14Z,17Z-Eicosatrienoylcarnitine [mitochondrion] + L-Carnitine [cytoplasm] -> 11Z,14Z,17Z-Eicosatrienoylcarnitine [cytoplasm] + L-Carnitine [mitochondrion]. HMR 2734 (reversible), encoded by Slc25a29.
- 11Z,14Z,17Z-Eicosatrienoyl Coenzyme A + L-Carnitine -> 11Z,14Z,17Z-Eicosatrienoylcarnitine + CoA in the mitochondrion. Carnitine O-Acetyltransferase, encoded by Crat.
- 11Z,14Z,17Z-Eicosatrienoylcarnitine + CoA -> 11Z,14Z,17Z-Eicosatrienoyl Coenzyme A + L-Carnitine in the mitochondrion. Carnitine O-Acetyltransferase (reversible), encoded by Crat.
- 11Z,14Z,17Z-Eicosatrienoyl Coenzyme A + L-Carnitine -> 11Z,14Z,17Z-Eicosatrienoylcarnitine + CoA in the mitochondrion. Carnitine O-Acetyltransferase, encoded by Cpt2.
- 11Z,14Z,17Z-Eicosatrienoylcarnitine + CoA -> 11Z,14Z,17Z-Eicosatrienoyl Coenzyme A + L-Carnitine in the mitochondrion. Carnitine O-Acetyltransferase (reversible), encoded by Cpt2.
- 13Z,16Z,19Z-Docosatrienoylcarnitine [cytoplasm] + L-Carnitine [mitochondrion] -> 13Z,16Z,19Z-Docosatrienoylcarnitine [mitochondrion] + L-Carnitine [cytoplasm]. HMR 2737, encoded by Slc22a19.
- 13Z,16Z,19Z-Docosatrienoylcarnitine [mitochondrion] + L-Carnitine [cytoplasm] -> 13Z,16Z,19Z-Docosatrienoylcarnitine [cytoplasm] + L-Carnitine [mitochondrion]. HMR 2737 (reversible), encoded by Slc22a19.
- 13Z,16Z,19Z-Docosatrienoylcarnitine [cytoplasm] + L-Carnitine [mitochondrion] -> 13Z,16Z,19Z-Docosatrienoylcarnitine [mitochondrion] + L-Carnitine [cytoplasm]. HMR 2737, encoded by Slc22a4.
- 13Z,16Z,19Z-Docosatrienoylcarnitine [mitochondrion] + L-Carnitine [cytoplasm] -> 13Z,16Z,19Z-Docosatrienoylcarnitine [cytoplasm] + L-Carnitine [mitochondrion]. HMR 2737 (reversible), encoded by Slc22a4.
- 13Z,16Z,19Z-Docosatrienoylcarnitine [cytoplasm] + L-Carnitine [mitochondrion] -> 13Z,16Z,19Z-Docosatrienoylcarnitine [mitochondrion] + L-Carnitine [cytoplasm]. HMR 2737, encoded by Slc22a30.
- 13Z,16Z,19Z-Docosatrienoylcarnitine [mitochondrion] + L-Carnitine [cytoplasm] -> 13Z,16Z,19Z-Docosatrienoylcarnitine [cytoplasm] + L-Carnitine [mitochondrion]. HMR 2737 (reversible), encoded by Slc22a30.
- 13Z,16Z,19Z-Docosatrienoylcarnitine [cytoplasm] + L-Carnitine [mitochondrion] -> 13Z,16Z,19Z-Docosatrienoylcarnitine [mitochondrion] + L-Carnitine [cytoplasm]. HMR 2737, encoded by Slc22a26.
- 13Z,16Z,19Z-Docosatrienoylcarnitine [mitochondrion] + L-Carnitine [cytoplasm] -> 13Z,16Z,19Z-Docosatrienoylcarnitine [cytoplasm] + L-Carnitine [mitochondrion]. HMR 2737 (reversible), encoded by Slc22a26.
- 13Z,16Z,19Z-Docosatrienoylcarnitine [cytoplasm] + L-Carnitine [mitochondrion] -> 13Z,16Z,19Z-Docosatrienoylcarnitine [mitochondrion] + L-Carnitine [cytoplasm]. HMR 2737, encoded by Slc22a28.
- 13Z,16Z,19Z-Docosatrienoylcarnitine [mitochondrion] + L-Carnitine [cytoplasm] -> 13Z,16Z,19Z-Docosatrienoylcarnitine [cytoplasm] + L-Carnitine [mitochondrion]. HMR 2737 (reversible), encoded by Slc22a28.
- 13Z,16Z,19Z-Docosatrienoylcarnitine [cytoplasm] + L-Carnitine [mitochondrion] -> 13Z,16Z,19Z-Docosatrienoylcarnitine [mitochondrion] + L-Carnitine [cytoplasm]. HMR 2737, encoded by Slc22a27.
- 13Z,16Z,19Z-Docosatrienoylcarnitine [mitochondrion] + L-Carnitine [cytoplasm] -> 13Z,16Z,19Z-Docosatrienoylcarnitine [cytoplasm] + L-Carnitine [mitochondrion]. HMR 2737 (reversible), encoded by Slc22a27.
- 13Z,16Z,19Z-Docosatrienoylcarnitine [cytoplasm] + L-Carnitine [mitochondrion] -> 13Z,16Z,19Z-Docosatrienoylcarnitine [mitochondrion] + L-Carnitine [cytoplasm]. HMR 2737, encoded by Slc22a29.
- 13Z,16Z,19Z-Docosatrienoylcarnitine [mitochondrion] + L-Carnitine [cytoplasm] -> 13Z,16Z,19Z-Docosatrienoylcarnitine [cytoplasm] + L-Carnitine [mitochondrion]. HMR 2737 (reversible), encoded by Slc22a29.
- 13Z,16Z,19Z-Docosatrienoylcarnitine [cytoplasm] + L-Carnitine [mitochondrion] -> 13Z,16Z,19Z-Docosatrienoylcarnitine [mitochondrion] + L-Carnitine [cytoplasm]. HMR 2737, encoded by Slc22a1.
- 13Z,16Z,19Z-Docosatrienoylcarnitine [mitochondrion] + L-Carnitine [cytoplasm] -> 13Z,16Z,19Z-Docosatrienoylcarnitine [cytoplasm] + L-Carnitine [mitochondrion]. HMR 2737 (reversible), encoded by Slc22a1.
- 13Z,16Z,19Z-Docosatrienoylcarnitine [cytoplasm] + L-Carnitine [mitochondrion] -> 13Z,16Z,19Z-Docosatrienoylcarnitine [mitochondrion] + L-Carnitine [cytoplasm]. HMR 2737, encoded by Slc25a20.
- 13Z,16Z,19Z-Docosatrienoylcarnitine [mitochondrion] + L-Carnitine [cytoplasm] -> 13Z,16Z,19Z-Docosatrienoylcarnitine [cytoplasm] + L-Carnitine [mitochondrion]. HMR 2737 (reversible), encoded by Slc25a20.
- 13Z,16Z,19Z-Docosatrienoylcarnitine [cytoplasm] + L-Carnitine [mitochondrion] -> 13Z,16Z,19Z-Docosatrienoylcarnitine [mitochondrion] + L-Carnitine [cytoplasm]. HMR 2737, encoded by Slc25a29.
- 13Z,16Z,19Z-Docosatrienoylcarnitine [mitochondrion] + L-Carnitine [cytoplasm] -> 13Z,16Z,19Z-Docosatrienoylcarnitine [cytoplasm] + L-Carnitine [mitochondrion]. HMR 2737 (reversible), encoded by Slc25a29.
- 13Z,16Z,19Z-Docosatrienoyl Coenzyme A + L-Carnitine -> 13Z,16Z,19Z-Docosatrienoylcarnitine + CoA in the mitochondrion. Carnitine O-Acetyltransferase, encoded by Crat.
- 13Z,16Z,19Z-Docosatrienoylcarnitine + CoA -> 13Z,16Z,19Z-Docosatrienoyl Coenzyme A + L-Carnitine in the mitochondrion. Carnitine O-Acetyltransferase (reversible), encoded by Crat.
- 13Z,16Z,19Z-Docosatrienoyl Coenzyme A + L-Carnitine -> 13Z,16Z,19Z-Docosatrienoylcarnitine + CoA in the mitochondrion. Carnitine O-Acetyltransferase, encoded by Cpt2.
- 13Z,16Z,19Z-Docosatrienoylcarnitine + CoA -> 13Z,16Z,19Z-Docosatrienoyl Coenzyme A + L-Carnitine in the mitochondrion. Carnitine O-Acetyltransferase (reversible), encoded by Cpt2.
- 10Z,13Z,16Z,19Z-Docosatetraenoylcarnitine [cytoplasm] + L-Carnitine [mitochondrion] -> 10Z,13Z,16Z,19Z-Docosatetraenoylcarnitine [mitochondrion] + L-Carnitine [cytoplasm]. HMR 2740, encoded by Slc22a19.
- 10Z,13Z,16Z,19Z-Docosatetraenoylcarnitine [mitochondrion] + L-Carnitine [cytoplasm] -> 10Z,13Z,16Z,19Z-Docosatetraenoylcarnitine [cytoplasm] + L-Carnitine [mitochondrion]. HMR 2740 (reversible), encoded by Slc22a19.

Subsystem: Transport, mitochondrial